Beta-alanine metabolism in Cutibacterium acnes HL050PA3
Subsystem of AGORA2 Cutibacterium acnes HL050PA3, a genome-scale metabolic model of Cutibacterium acnes HL050PA3, version 2.01. It holds 6 reactions and 8 genes.

1. Aminobutyraldehyde Dehydrogenase, EC 1.2.1.-, 1.2.1.19, 1.2.1.3
   4-Aminobutanal + H2O + NAD+ -> 4-Aminobutanoate + 2 H+ + NADH  (cytosol)
   Genes: WP_002516030.1 or (HMPREF9600_RS09210 or WP_002517116.1)

2. 4-Aminobutyraldehyde:nad[c]+ oxidoreductase, EC 1.2.1.3
   4-Aminobutanal + H2O + NADP+ <-> 4-Aminobutanoate + 2 H+ + NADPH  (cytosol)
   Genes: WP_002516030.1

3. beta-Alanyl-CoA cmmonia-lyase
   beta-Alanyl-CoA <-> H+ + Ammonium + acryloyl-CoA(4-)  (cytosol)
   Genes: WP_002519413.1 or HMPREF9600_RS01270

4. Beta-Aminopropion Aldehyde:NAD+ Oxidoreductase
   beta-Aminopropion aldehyde + H2O + NAD+ -> beta-alanine + 2 H+ + NADH  (cytosol)
   Genes: WP_002516030.1

5. N-(D-1-carboxyethyl)-beta-alanine:NAD+ oxidoreductase(beta-alanine-forming)
   beta-Alanopine + H2O + NAD+ <-> beta-alanine + H+ + NADH + Pyruvate  (cytosol)
   Genes: HMPREF9600_RS00950

6. N-Acetyl-beta-alanine amidohydrolase
   H2O + N-Acetyl-beta-alanine <-> Acetate + beta-alanine  (cytosol)
   Genes: HMPREF9600_RS08450 or WP_002516723.1

Genes: WP_002516030.1, HMPREF9600_RS09210, WP_002517116.1, WP_002519413.1, HMPREF9600_RS01270, HMPREF9600_RS00950, HMPREF9600_RS08450, WP_002516723.1